AGORA2 Escherichia coli P0302308 13: Transport, periplasmatic (part 1 of 5)
Organism: Escherichia coli P0302308 13
1139 reactions.

1. 1,5-Diaminopentane diffusion extracellular to periplasm
   1,5-Diaminopentane [extracellular space] <-> 1,5-Diaminopentane [periplasm]

2. Lysine/Cadaverine antiporter, periplasmatic
   1,5-Diaminopentane [cytosol] + H+ [periplasm] + L-lysine [periplasm] <-> 1,5-Diaminopentane [periplasm] + H+ [cytosol] + L-lysine [cytosol]

3. L-lysine reversible transport via proton symport, periplasmatic
   H+ [periplasm] + L-lysine [periplasm] <-> H+ [cytosol] + L-lysine [cytosol]

4. L-lysine transport out via proton antiport (cytoplasm to extracellular), periplasmatic
   H+ [periplasm] + L-lysine [cytosol] -> H+ [cytosol] + L-lysine [periplasm]

5. L-lysine diffusion extracellular to periplasm
   L-lysine [extracellular space] <-> L-lysine [periplasm]

6. 1,5-Diaminopentane (cadaverine) export, periplasmatic
   1,5-Diaminopentane [cytosol] -> 1,5-Diaminopentane [periplasm]

7. 1-hydroxy S-ibuprofen-glucuronide diffusion extracellular to periplasm
   1-hydroxy S-ibuprofen-glucuronide [extracellular space] <-> 1-hydroxy S-ibuprofen-glucuronide [periplasm]

8. Glucuronate transport in via proton symport (in),1-hydroxy S-ibuprofen-glucuronide, periplasmatic
   1-hydroxy S-ibuprofen-glucuronide [periplasm] + H+ [periplasm] -> 1-hydroxy S-ibuprofen-glucuronide [cytosol] + H+ [cytosol]

9. beta-glucuronidase reaction product export,1-hydroxy S-ibuprofen, periplasmatic
   1-hydroxy S-ibuprofen [cytosol] -> 1-hydroxy S-ibuprofen [periplasm]

10. 1-hydroxy S-ibuprofen diffusion extracellular to periplasm
   1-hydroxy S-ibuprofen [extracellular space] <-> 1-hydroxy S-ibuprofen [periplasm]

11. 1-OH-midazolam-glucuronide diffusion extracellular to periplasm
   1-OH-midazolam-glucuronide [extracellular space] <-> 1-OH-midazolam-glucuronide [periplasm]

12. Glucuronate transport in via proton symport 1-OH-midazolam-glucuronide, periplasmatic
   1-OH-midazolam-glucuronide [periplasm] + H+ [periplasm] -> 1-OH-midazolam-glucuronide [cytosol] + H+ [cytosol]

13. beta-glucuronidase reaction product export 1-OH-midazolam, periplasmatic
   1-OH-midazolam [cytosol] -> 1-OH-midazolam [periplasm]

14. 1-OH-midazolam diffusion extracellular to periplasm
   1-OH-midazolam [extracellular space] <-> 1-OH-midazolam [periplasm]

15. 2-Dehydro-3-deoxy-D-gluconate diffusion extracellular to periplasm
   2-Dehydro-3-deoxy-D-gluconate [extracellular space] <-> 2-Dehydro-3-deoxy-D-gluconate [periplasm]

16. 2-dehydro-3-deoxy-D-gluconate transport via proton symport, reversible, periplasmatic
   2-Dehydro-3-deoxy-D-gluconate [periplasm] + H+ [periplasm] <-> 2-Dehydro-3-deoxy-D-gluconate [cytosol] + H+ [cytosol]

17. 2-Demethylmenaquinone 8 diffusion extracellular to periplasm
   2-Demethylmenaquinone 8 [extracellular space] <-> 2-Demethylmenaquinone 8 [periplasm]

18. 2-Demethylmenaquinone 8 uptake via ABC transporter, periplasmatic
   2-Demethylmenaquinone 8 [periplasm] + ATP [cytosol] + H2O [cytosol] -> 2-Demethylmenaquinone 8 [cytosol] + ADP [cytosol] + H+ [cytosol] + phosphate [cytosol]

19. 2-hydroxy-atorvastatin-acyl-glucuronide diffusion extracellular to periplasm
   2-hydroxy-atorvastatin-acyl-glucuronide [extracellular space] <-> 2-hydroxy-atorvastatin-acyl-glucuronide [periplasm]

20. Glucuronate transport in via proton symport 2-hydroxy-atorvastatin-acyl-glucuronide, periplasmatic
   2-hydroxy-atorvastatin-acyl-glucuronide [periplasm] + H+ [periplasm] -> 2-hydroxy-atorvastatin-acyl-glucuronide [cytosol] + H+ [cytosol]

21. beta-glucuronidase reaction product export 2-hydroxy-atorvastatin-acid / ortho-hydroxy-atorvastatin acid, periplasmatic
   2-hydroxy-atorvastatin-acid / ortho-hydroxy-atorvastatin acid [cytosol] -> 2-hydroxy-atorvastatin-acid / ortho-hydroxy-atorvastatin acid [periplasm]

22. 2-hydroxy-atorvastatin-acid / ortho-hydroxy-atorvastatin acid diffusion extracellular to periplasm
   2-hydroxy-atorvastatin-acid / ortho-hydroxy-atorvastatin acid [extracellular space] <-> 2-hydroxy-atorvastatin-acid / ortho-hydroxy-atorvastatin acid [periplasm]

23. 2-hydroxy-atorvastatin-lactone-glucuronide diffusion extracellular to periplasm
   2-hydroxy-atorvastatin-lactone-glucuronide [extracellular space] <-> 2-hydroxy-atorvastatin-lactone-glucuronide [periplasm]

24. Glucuronate transport in via proton symport 2-hydroxy-atorvastatin-lactone-glucuronide, periplasmatic
   2-hydroxy-atorvastatin-lactone-glucuronide [periplasm] + H+ [periplasm] -> 2-hydroxy-atorvastatin-lactone-glucuronide [cytosol] + H+ [cytosol]

25. beta-glucuronidase reaction product export 2-hydroxy-atorvastatin-lactone / ortho-hydroxy-atorvastatin lactone, periplasmatic
   2-hydroxy-atorvastatin-lactone / ortho-hydroxy-atorvastatin lactone [cytosol] -> 2-hydroxy-atorvastatin-lactone / ortho-hydroxy-atorvastatin lactone [periplasm]

26. 2-hydroxy-atorvastatin-lactone / ortho-hydroxy-atorvastatin lactone diffusion extracellular to periplasm
   2-hydroxy-atorvastatin-lactone / ortho-hydroxy-atorvastatin lactone [extracellular space] <-> 2-hydroxy-atorvastatin-lactone / ortho-hydroxy-atorvastatin lactone [periplasm]

27. 2-hydroxy S-ibuprofen-glucuronide diffusion extracellular to periplasm
   2-hydroxy S-ibuprofen-glucuronide [extracellular space] <-> 2-hydroxy S-ibuprofen-glucuronide [periplasm]

28. Glucuronate transport in via proton symport (in),2-hydroxy S-ibuprofen-glucuronide, periplasmatic
   2-hydroxy S-ibuprofen-glucuronide [periplasm] + H+ [periplasm] -> 2-hydroxy S-ibuprofen-glucuronide [cytosol] + H+ [cytosol]

29. beta-glucuronidase reaction product export,2-hydroxy-S-ibuprofen, periplasmatic
   2-hydroxy-S-ibuprofen [cytosol] -> 2-hydroxy-S-ibuprofen [periplasm]

30. 2-hydroxy-S-ibuprofen diffusion extracellular to periplasm
   2-hydroxy-S-ibuprofen [extracellular space] <-> 2-hydroxy-S-ibuprofen [periplasm]

31. 2-Hydroxyphenylacetate diffusion extracellular to periplasm
   2-Hydroxyphenylacetate [extracellular space] <-> 2-Hydroxyphenylacetate [periplasm]

32. 2-Hydroxyphenylacetate transport in via proton symport reversible, periplasmatic
   2-Hydroxyphenylacetate [periplasm] + H+ [periplasm] <-> 2-Hydroxyphenylacetate [cytosol] + H+ [cytosol]

33. 2-Oxobutanoate diffusion extracellular to periplasm
   2-Oxobutanoate [extracellular space] <-> 2-Oxobutanoate [periplasm]

34. 2-Oxobutanoate transport via proton symport, reversible, periplasmatic
   2-Oxobutanoate [periplasm] + H+ [periplasm] <-> 2-Oxobutanoate [cytosol] + H+ [cytosol]

35. 2-Hydroxy Carbamazepine Glucuronide diffusion extracellular to periplasm
   2-Hydroxy Carbamazepine Glucuronide [extracellular space] <-> 2-Hydroxy Carbamazepine Glucuronide [periplasm]

36. Glucuronate transport in via proton symport 2-Hydroxy Carbamazepine Glucuronide, periplasmatic
   2-Hydroxy Carbamazepine Glucuronide [periplasm] + H+ [periplasm] -> 2-Hydroxy Carbamazepine Glucuronide [cytosol] + H+ [cytosol]

37. beta-glucuronidase reaction product export 2-Hydroxycarbamazepine, periplasmatic
   2-Hydroxycarbamazepine [cytosol] -> 2-Hydroxycarbamazepine [periplasm]

38. 2-Hydroxycarbamazepine diffusion extracellular to periplasm
   2-Hydroxycarbamazepine [extracellular space] <-> 2-Hydroxycarbamazepine [periplasm]

39. 2-Hydroxymetronidazole Glucuronide diffusion extracellular to periplasm
   2-Hydroxymetronidazole Glucuronide [extracellular space] <-> 2-Hydroxymetronidazole Glucuronide [periplasm]

40. Glucuronate transport in via proton symport 2-Hydroxymetronidazole Glucuronide, periplasmatic
   2-Hydroxymetronidazole Glucuronide [periplasm] + H+ [periplasm] -> 2-Hydroxymetronidazole Glucuronide [cytosol] + H+ [cytosol]

41. beta-glucuronidase reaction product export 2-Hydroxymetronidazole, periplasmatic
   2-Hydroxymetronidazole [cytosol] -> 2-Hydroxymetronidazole [periplasm]

42. 2-Hydroxymetronidazole diffusion extracellular to periplasm
   2-Hydroxymetronidazole [extracellular space] <-> 2-Hydroxymetronidazole [periplasm]

43. L-dopa diffusion extracellular to periplasm
   L-dopa [extracellular space] <-> L-dopa [periplasm]

44. L-Dopa/Dopamine antiport, periplasmatic
   L-dopa [periplasm] + Dopamine [cytosol] <-> L-dopa [cytosol] + Dopamine [periplasm]

45. Dopamine diffusion extracellular to periplasm
   Dopamine [extracellular space] <-> Dopamine [periplasm]

46. 3-hydroxy S-ibuprofen-glucuronide diffusion extracellular to periplasm
   3-hydroxy S-ibuprofen-glucuronide [extracellular space] <-> 3-hydroxy S-ibuprofen-glucuronide [periplasm]

47. Glucuronate transport in via proton symport (in),3-hydroxy S-ibuprofen-glucuronide, periplasmatic
   3-hydroxy S-ibuprofen-glucuronide [periplasm] + H+ [periplasm] -> 3-hydroxy S-ibuprofen-glucuronide [cytosol] + H+ [cytosol]

48. beta-glucuronidase reaction product export,3-hydroxy S-ibuprofen, periplasmatic
   3-hydroxy S-ibuprofen [cytosol] -> 3-hydroxy S-ibuprofen [periplasm]

49. 3-hydroxy S-ibuprofen diffusion extracellular to periplasm
   3-hydroxy S-ibuprofen [extracellular space] <-> 3-hydroxy S-ibuprofen [periplasm]

50. beta-glucuronidase reaction product export 3-methoxy-acetaminophen, periplasmatic
   3-methoxy-acetaminophen [cytosol] -> 3-methoxy-acetaminophen [periplasm]

51. 3-methoxy-acetaminophen diffusion extracellular to periplasm
   3-methoxy-acetaminophen [extracellular space] <-> 3-methoxy-acetaminophen [periplasm]

52. 3-Hydroxy Carbamazepine Glucuronide diffusion extracellular to periplasm
   3-Hydroxy Carbamazepine Glucuronide [extracellular space] <-> 3-Hydroxy Carbamazepine Glucuronide [periplasm]

53. Glucuronate transport in via proton symport 3-Hydroxy Carbamazepine Glucuronide, periplasmatic
   3-Hydroxy Carbamazepine Glucuronide [periplasm] + H+ [periplasm] -> 3-Hydroxy Carbamazepine Glucuronide [cytosol] + H+ [cytosol]

54. beta-glucuronidase reaction product export 3-Hydroxycarbamazepine, periplasmatic
   3-Hydroxycarbamazepine [cytosol] -> 3-Hydroxycarbamazepine [periplasm]

55. 3-Hydroxycarbamazepine diffusion extracellular to periplasm
   3-Hydroxycarbamazepine [extracellular space] <-> 3-Hydroxycarbamazepine [periplasm]

56. 3-Hydroxydesloratadine Glucuronide diffusion extracellular to periplasm
   3-Hydroxydesloratadine Glucuronide [extracellular space] <-> 3-Hydroxydesloratadine Glucuronide [periplasm]

57. Glucuronate transport in via proton symport 3-Hydroxydesloratadine Glucuronide, periplasmatic
   3-Hydroxydesloratadine Glucuronide [periplasm] + H+ [periplasm] -> 3-Hydroxydesloratadine Glucuronide [cytosol] + H+ [cytosol]

58. beta-glucuronidase reaction product export 3-Hydroxydesloratadine, periplasmatic
   3-Hydroxydesloratadine [cytosol] -> 3-Hydroxydesloratadine [periplasm]

59. 3-Hydroxydesloratadine diffusion extracellular to periplasm
   3-Hydroxydesloratadine [extracellular space] <-> 3-Hydroxydesloratadine [periplasm]

60. 3-Hydroxy N-Desethylamiodarone Glucuronide (3-Hydroxy_MDEA_Glc) (M15) diffusion extracellular to periplasm
   3-Hydroxy N-Desethylamiodarone Glucuronide (3-Hydroxy_MDEA_Glc) (M15) [extracellular space] <-> 3-Hydroxy N-Desethylamiodarone Glucuronide (3-Hydroxy_MDEA_Glc) (M15) [periplasm]

61. Glucuronate transport in via proton symport 3-Hydroxy N-Desethylamiodarone Glucuronide (3-Hydroxy_MDEA_Glc) (M15), periplasmatic
   3-Hydroxy N-Desethylamiodarone Glucuronide (3-Hydroxy_MDEA_Glc) (M15) [periplasm] + H+ [periplasm] -> 3-Hydroxy N-Desethylamiodarone Glucuronide (3-Hydroxy_MDEA_Glc) (M15) [cytosol] + H+ [cytosol]

62. beta-glucuronidase reaction product export 3-Hydroxy N-Desethylamiodarone (3-Hydroxy_MDEA) (M8), periplasmatic
   3-Hydroxy N-Desethylamiodarone (3-Hydroxy_MDEA) (M8) [cytosol] -> 3-Hydroxy N-Desethylamiodarone (3-Hydroxy_MDEA) (M8) [periplasm]

63. 3-Hydroxy N-Desethylamiodarone (3-Hydroxy_MDEA) (M8) diffusion extracellular to periplasm
   3-Hydroxy N-Desethylamiodarone (3-Hydroxy_MDEA) (M8) [extracellular space] <-> 3-Hydroxy N-Desethylamiodarone (3-Hydroxy_MDEA) (M8) [periplasm]

64. 3-Hydroxymorphinan O-Glucuronide diffusion extracellular to periplasm
   3-Hydroxymorphinan O-Glucuronide [extracellular space] <-> 3-Hydroxymorphinan O-Glucuronide [periplasm]

65. Glucuronate transport in via proton symport 3-Hydroxymorphinan O-Glucuronide, periplasmatic
   3-Hydroxymorphinan O-Glucuronide [periplasm] + H+ [periplasm] -> 3-Hydroxymorphinan O-Glucuronide [cytosol] + H+ [cytosol]

66. beta-glucuronidase reaction product export 3-Hydroxymorphinan, periplasmatic
   3-Hydroxymorphinan [cytosol] -> 3-Hydroxymorphinan [periplasm]

67. 3-Hydroxymorphinan diffusion extracellular to periplasm
   3-Hydroxymorphinan [extracellular space] <-> 3-Hydroxymorphinan [periplasm]

68. 4-Aminobutanoate diffusion extracellular to periplasm
   4-Aminobutanoate [extracellular space] <-> 4-Aminobutanoate [periplasm]

69. 4-aminobutyrate reversible transport in via proton symport, irreversible, periplasmatic
   4-Aminobutanoate [periplasm] + H+ [periplasm] -> 4-Aminobutanoate [cytosol] + H+ [cytosol]

70. 4-aminobutyrate/glutamate antiport, periplasmatic
   4-Aminobutanoate [cytosol] + L-glutamate [periplasm] <-> 4-Aminobutanoate [periplasm] + L-glutamate [cytosol]

71. 4-Aminobenzoate diffusion extracellular to periplasm
   4-Aminobenzoate [extracellular space] <-> 4-Aminobenzoate [periplasm]

72. 4-aminobenzoic acid transport via proton symport, periplasmatic
   4-Aminobenzoate [periplasm] + H+ [periplasm] -> 4-Aminobenzoate [cytosol] + H+ [cytosol]

73. 4-Dehydroxytempol 1-O-Glucuronide diffusion extracellular to periplasm
   4-Dehydroxytempol 1-O-Glucuronide [extracellular space] <-> 4-Dehydroxytempol 1-O-Glucuronide [periplasm]

74. Glucuronate transport in via proton symport 4-Dehydroxytempol 1-O-Glucuronide, periplasmatic
   4-Dehydroxytempol 1-O-Glucuronide [periplasm] + H+ [periplasm] -> 4-Dehydroxytempol 1-O-Glucuronide [cytosol] + H+ [cytosol]

75. beta-glucuronidase reaction product export 4-Dehydroxytempol, periplasmatic
   4-Dehydroxytempol [cytosol] -> 4-Dehydroxytempol [periplasm]

76. 4-Dehydroxytempol diffusion extracellular to periplasm
   4-Dehydroxytempol [extracellular space] <-> 4-Dehydroxytempol [periplasm]

77. 4-OH-midazolam-glucuronide diffusion extracellular to periplasm
   4-OH-midazolam-glucuronide [extracellular space] <-> 4-OH-midazolam-glucuronide [periplasm]

78. Glucuronate transport in via proton symport 4-OH-midazolam-glucuronide, periplasmatic
   4-OH-midazolam-glucuronide [periplasm] + H+ [periplasm] -> 4-OH-midazolam-glucuronide [cytosol] + H+ [cytosol]

79. beta-glucuronidase reaction product export 4-OH-midazolam, periplasmatic
   4-OH-midazolam [cytosol] -> 4-OH-midazolam [periplasm]

80. 4-OH-midazolam diffusion extracellular to periplasm
   4-OH-midazolam [extracellular space] <-> 4-OH-midazolam [periplasm]

81. 4-Hydroxydiclofenac Glucuronide diffusion extracellular to periplasm
   4-Hydroxydiclofenac Glucuronide [extracellular space] <-> 4-Hydroxydiclofenac Glucuronide [periplasm]

82. Glucuronate transport in via proton symport 4-Hydroxydiclofenac Glucuronide, periplasmatic
   4-Hydroxydiclofenac Glucuronide [periplasm] + H+ [periplasm] -> 4-Hydroxydiclofenac Glucuronide [cytosol] + H+ [cytosol]

83. beta-glucuronidase reaction product export 4-Hydroxydiclofenac, periplasmatic
   4-Hydroxydiclofenac [cytosol] -> 4-Hydroxydiclofenac [periplasm]

84. 4-Hydroxydiclofenac diffusion extracellular to periplasm
   4-Hydroxydiclofenac [extracellular space] <-> 4-Hydroxydiclofenac [periplasm]

85. 4-Hydroxybenzyl Ketoprofen Glucuronide diffusion extracellular to periplasm
   4-Hydroxybenzyl Ketoprofen Glucuronide [extracellular space] <-> 4-Hydroxybenzyl Ketoprofen Glucuronide [periplasm]

86. Glucuronate transport in via proton symport 4-Hydroxybenzyl Ketoprofen Glucuronide, periplasmatic
   4-Hydroxybenzyl Ketoprofen Glucuronide [periplasm] + H+ [periplasm] -> 4-Hydroxybenzyl Ketoprofen Glucuronide [cytosol] + H+ [cytosol]

87. beta-glucuronidase reaction product export 4-Hydroxybenzyl Ketoprofen, periplasmatic
   4-Hydroxybenzyl Ketoprofen [cytosol] -> 4-Hydroxybenzyl Ketoprofen [periplasm]

88. 4-Hydroxybenzyl Ketoprofen diffusion extracellular to periplasm
   4-Hydroxybenzyl Ketoprofen [extracellular space] <-> 4-Hydroxybenzyl Ketoprofen [periplasm]

89. 4-Hydroxy Levamisole Glucuronide diffusion extracellular to periplasm
   4-Hydroxy Levamisole Glucuronide [extracellular space] <-> 4-Hydroxy Levamisole Glucuronide [periplasm]

90. Glucuronate transport in via proton symport 4-Hydroxy Levamisole Glucuronide, periplasmatic
   4-Hydroxy Levamisole Glucuronide [periplasm] + H+ [periplasm] -> 4-Hydroxy Levamisole Glucuronide [cytosol] + H+ [cytosol]

91. beta-glucuronidase reaction product export 4-Hydroxy Levamisole (M1), periplasmatic
   4-Hydroxy Levamisole (M1) [cytosol] -> 4-Hydroxy Levamisole (M1) [periplasm]

92. 4-Hydroxy Levamisole (M1) diffusion extracellular to periplasm
   4-Hydroxy Levamisole (M1) [extracellular space] <-> 4-Hydroxy Levamisole (M1) [periplasm]

93. 4-Hydroxymethamphetamine Glucuronide diffusion extracellular to periplasm
   4-Hydroxymethamphetamine Glucuronide [extracellular space] <-> 4-Hydroxymethamphetamine Glucuronide [periplasm]

94. Glucuronate transport in via proton symport 4-Hydroxymethamphetamine Glucuronide, periplasmatic
   4-Hydroxymethamphetamine Glucuronide [periplasm] + H+ [periplasm] -> 4-Hydroxymethamphetamine Glucuronide [cytosol] + H+ [cytosol]

95. beta-glucuronidase reaction product export 4-Hydroxymethamphetamine, periplasmatic
   4-Hydroxymethamphetamine [cytosol] -> 4-Hydroxymethamphetamine [periplasm]

96. 4-Hydroxymethamphetamine diffusion extracellular to periplasm
   4-Hydroxymethamphetamine [extracellular space] <-> 4-Hydroxymethamphetamine [periplasm]

97. 4-Hydroxypropranolol Glucuronide diffusion extracellular to periplasm
   4-Hydroxypropranolol Glucuronide [extracellular space] <-> 4-Hydroxypropranolol Glucuronide [periplasm]

98. Glucuronate transport in via proton symport 4-Hydroxypropranolol Glucuronide, periplasmatic
   4-Hydroxypropranolol Glucuronide [periplasm] + H+ [periplasm] -> 4-Hydroxypropranolol Glucuronide [cytosol] + H+ [cytosol]

99. beta-glucuronidase reaction product export 4-Hydroxypropanolol, periplasmatic
   4-Hydroxypropanolol [cytosol] -> 4-Hydroxypropanolol [periplasm]

100. 4-Hydroxypropanolol diffusion extracellular to periplasm
   4-Hydroxypropanolol [extracellular space] <-> 4-Hydroxypropanolol [periplasm]

101. 4-Hydroxy Triazolam Glucuronide diffusion extracellular to periplasm
   4-Hydroxy Triazolam Glucuronide [extracellular space] <-> 4-Hydroxy Triazolam Glucuronide [periplasm]

102. Glucuronate transport in via proton symport 4-Hydroxy Triazolam Glucuronide, periplasmatic
   4-Hydroxy Triazolam Glucuronide [periplasm] + H+ [periplasm] -> 4-Hydroxy Triazolam Glucuronide [cytosol] + H+ [cytosol]

103. beta-glucuronidase reaction product export 4-Hydroxytriazolam, periplasmatic
   4-Hydroxytriazolam [cytosol] -> 4-Hydroxytriazolam [periplasm]

104. 4-Hydroxytriazolam diffusion extracellular to periplasm
   4-Hydroxytriazolam [extracellular space] <-> 4-Hydroxytriazolam [periplasm]

105. 4-Hydroxyvoriconazole Glucuronide diffusion extracellular to periplasm
   4-Hydroxyvoriconazole Glucuronide [extracellular space] <-> 4-Hydroxyvoriconazole Glucuronide [periplasm]

106. Glucuronate transport in via proton symport 4-Hydroxyvoriconazole Glucuronide, periplasmatic
   4-Hydroxyvoriconazole Glucuronide [periplasm] + H+ [periplasm] -> 4-Hydroxyvoriconazole Glucuronide [cytosol] + H+ [cytosol]

107. beta-glucuronidase reaction product export 4-Hydroxyvoriconazole, periplasmatic
   4-Hydroxyvoriconazole [cytosol] -> 4-Hydroxyvoriconazole [periplasm]

108. 4-Hydroxyvoriconazole diffusion extracellular to periplasm
   4-Hydroxyvoriconazole [extracellular space] <-> 4-Hydroxyvoriconazole [periplasm]

109. 5-aminosalicylic acid (Mesalamine) diffusion extracellular to periplasm
   5-Aminosalicylic Acid (Mesalamine) [extracellular space] <-> 5-Aminosalicylic Acid (Mesalamine) [periplasm]

110. 5-aminosalicylic acid permease, periplasmatic
   5-Aminosalicylic Acid (Mesalamine) [periplasm] <-> 5-Aminosalicylic Acid (Mesalamine) [cytosol]

111. 5-Fluorouracil diffusion extracellular to periplasm
   5-Fluorouracil [extracellular space] <-> 5-Fluorouracil [periplasm]

112. 5-Fluorouracil transport via Faciliated Diffusion, periplasmatic
   5-Fluorouracil [periplasm] <-> 5-Fluorouracil [cytosol]

113. 5-Methyltetrahydrofolate diffusion extracellular to periplasm
   5-Methyltetrahydrofolate [extracellular space] <-> 5-Methyltetrahydrofolate [periplasm]

114. 5-hydroxy-fluvastatin-glucuronide diffusion extracellular to periplasm
   5-hydroxy-fluvastatin-glucuronide [extracellular space] <-> 5-hydroxy-fluvastatin-glucuronide [periplasm]

115. Glucuronate transport in via proton symport 5-hydroxy-fluvastatin-glucuronide, periplasmatic
   5-hydroxy-fluvastatin-glucuronide [periplasm] + H+ [periplasm] -> 5-hydroxy-fluvastatin-glucuronide [cytosol] + H+ [cytosol]

116. beta-glucuronidase reaction product export 5-hydroxy-fluvastatin, periplasmatic
   5-hydroxy-fluvastatin [cytosol] -> 5-hydroxy-fluvastatin [periplasm]

117. 5-hydroxy-fluvastatin diffusion extracellular to periplasm
   5-hydroxy-fluvastatin [extracellular space] <-> 5-hydroxy-fluvastatin [periplasm]

118. 5-Hydroxy-Sulfapyridine-O-Glucuronide diffusion extracellular to periplasm
   5-Hydroxy-Sulfapyridine-O-Glucuronide [extracellular space] <-> 5-Hydroxy-Sulfapyridine-O-Glucuronide [periplasm]

119. Glucuronate transport in via proton symport 5-Hydroxy-Sulfapyridine-O-Glucuronide, periplasmatic
   5-Hydroxy-Sulfapyridine-O-Glucuronide [periplasm] + H+ [periplasm] -> 5-Hydroxy-Sulfapyridine-O-Glucuronide [cytosol] + H+ [cytosol]

120. beta-glucuronidase reaction product export 5-Hydroxy-Sulfapyridine, periplasmatic
   5-Hydroxy-Sulfapyridine [cytosol] -> 5-Hydroxy-Sulfapyridine [periplasm]

121. 5-Hydroxy-Sulfapyridine diffusion extracellular to periplasm
   5-Hydroxy-Sulfapyridine [extracellular space] <-> 5-Hydroxy-Sulfapyridine [periplasm]

122. 6-beta-OH-gliclazide-glucuronide diffusion extracellular to periplasm
   6-beta-OH-gliclazide-glucuronide [extracellular space] <-> 6-beta-OH-gliclazide-glucuronide [periplasm]

123. Glucuronate transport in via proton symport 6-beta-OH-gliclazide-glucuronide, periplasmatic
   6-beta-OH-gliclazide-glucuronide [periplasm] + H+ [periplasm] -> 6-beta-OH-gliclazide-glucuronide [cytosol] + H+ [cytosol]

124. beta-glucuronidase reaction product export 6-beta-OH-gliclazide, periplasmatic
   6-beta-OH-gliclazide [cytosol] -> 6-beta-OH-gliclazide [periplasm]

125. 6-beta-OH-gliclazide diffusion extracellular to periplasm
   6-beta-OH-gliclazide [extracellular space] <-> 6-beta-OH-gliclazide [periplasm]

126. 6-hydroxy-fluvastatin-glucuronide diffusion extracellular to periplasm
   6-hydroxy-fluvastatin-glucuronide [extracellular space] <-> 6-hydroxy-fluvastatin-glucuronide [periplasm]

127. Glucuronate transport in via proton symport 6-hydroxy-fluvastatin-glucuronide, periplasmatic
   6-hydroxy-fluvastatin-glucuronide [periplasm] + H+ [periplasm] -> 6-hydroxy-fluvastatin-glucuronide [cytosol] + H+ [cytosol]

128. beta-glucuronidase reaction product export 6-hydroxy-fluvastatin, periplasmatic
   6-hydroxy-fluvastatin [cytosol] -> 6-hydroxy-fluvastatin [periplasm]

129. 6-hydroxy-fluvastatin diffusion extracellular to periplasm
   6-hydroxy-fluvastatin [extracellular space] <-> 6-hydroxy-fluvastatin [periplasm]

130. 7-Aminoclonazepam diffusion extracellular to periplasm
   7-Aminoclonazepam [extracellular space] <-> 7-Aminoclonazepam [periplasm]

131. 7-beta-OH-gliclazide-glucuronide diffusion extracellular to periplasm
   7-beta-OH-gliclazide-glucuronide [extracellular space] <-> 7-beta-OH-gliclazide-glucuronide [periplasm]

132. Glucuronate transport in via proton symport (in),7-beta-OH-gliclazide-glucuronide, periplasmatic
   7-beta-OH-gliclazide-glucuronide [periplasm] + H+ [periplasm] -> 7-beta-OH-gliclazide-glucuronide [cytosol] + H+ [cytosol]

133. beta-glucuronidase reaction product export,7-beta-OH-gliclazide, periplasmatic
   7-beta-OH-gliclazide [cytosol] -> 7-beta-OH-gliclazide [periplasm]

134. 7-beta-OH-gliclazide diffusion extracellular to periplasm
   7-beta-OH-gliclazide [extracellular space] <-> 7-beta-OH-gliclazide [periplasm]

135. 7-Dehydrochenodeoxycholate diffusion extracellular to periplasm
   7-Dehydrochenodeoxycholate [extracellular space] <-> 7-Dehydrochenodeoxycholate [periplasm]

136. 3alpha,12alpha-Dihydroxy-7-oxo-5beta-cholanate diffusion extracellular to periplasm
   3alpha,12alpha-Dihydroxy-7-oxo-5beta-cholanate [extracellular space] <-> 3alpha,12alpha-Dihydroxy-7-oxo-5beta-cholanate [periplasm]

137. Bile acid transport, 7-Dehydrocholate, periplasmatic
   3alpha,12alpha-Dihydroxy-7-oxo-5beta-cholanate [periplasm] + H+ [periplasm] <-> 3alpha,12alpha-Dihydroxy-7-oxo-5beta-cholanate [cytosol] + H+ [cytosol]

138. 7-hydroxy-Efavirenz Glucuronide diffusion extracellular to periplasm
   7-hydroxy-Efavirenz Glucuronide [extracellular space] <-> 7-hydroxy-Efavirenz Glucuronide [periplasm]

139. Glucuronate transport in via proton symport 7-hydroxy-Efavirenz Glucuronide, periplasmatic
   7-hydroxy-Efavirenz Glucuronide [periplasm] + H+ [periplasm] -> 7-hydroxy-Efavirenz Glucuronide [cytosol] + H+ [cytosol]

140. beta-glucuronidase reaction product export 7-hydroxy-Efavirenz, periplasmatic
   7-hydroxy-Efavirenz [cytosol] -> 7-hydroxy-Efavirenz [periplasm]

141. 7-hydroxy-Efavirenz diffusion extracellular to periplasm
   7-hydroxy-Efavirenz [extracellular space] <-> 7-hydroxy-Efavirenz [periplasm]

142. 8,14-Dihydroxyefavirenz Glucuronide diffusion extracellular to periplasm
   8,14-Dihydroxyefavirenz Glucuronide [extracellular space] <-> 8,14-Dihydroxyefavirenz Glucuronide [periplasm]

143. Glucuronate transport in via proton symport 8 14-Dihydroxyefavirenz Glucuronide, periplasmatic
   8,14-Dihydroxyefavirenz Glucuronide [periplasm] + H+ [periplasm] -> 8,14-Dihydroxyefavirenz Glucuronide [cytosol] + H+ [cytosol]

144. beta-glucuronidase reaction product export 8 14-Dihydroxyefavirenz, periplasmatic
   8,14-Dihydroxyefavirenz [cytosol] -> 8,14-Dihydroxyefavirenz [periplasm]

145. 8,14-Dihydroxyefavirenz diffusion extracellular to periplasm
   8,14-Dihydroxyefavirenz [extracellular space] <-> 8,14-Dihydroxyefavirenz [periplasm]

146. 8-hydroxy-Efavirenz Glucuronide diffusion extracellular to periplasm
   8-hydroxy-Efavirenz Glucuronide [extracellular space] <-> 8-hydroxy-Efavirenz Glucuronide [periplasm]

147. Glucuronate transport in via proton symport 8-hydroxy-Efavirenz Glucuronide, periplasmatic
   8-hydroxy-Efavirenz Glucuronide [periplasm] + H+ [periplasm] -> 8-hydroxy-Efavirenz Glucuronide [cytosol] + H+ [cytosol]

148. beta-glucuronidase reaction product export 8-hydroxy-Efavirenz, periplasmatic
   8-hydroxy-Efavirenz [cytosol] -> 8-hydroxy-Efavirenz [periplasm]

149. 8-hydroxy-Efavirenz diffusion extracellular to periplasm
   8-hydroxy-Efavirenz [extracellular space] <-> 8-hydroxy-Efavirenz [periplasm]

150. N-Acetyl-5-Aminosalicylic Acid permease, periplasmatic
   N-Acetyl-5-Aminosalicylic Acid [cytosol] <-> N-Acetyl-5-Aminosalicylic Acid [periplasm]

151. N-Acetyl-5-Aminosalicylic Acid diffusion extracellular to periplasm
   N-Acetyl-5-Aminosalicylic Acid [extracellular space] <-> N-Acetyl-5-Aminosalicylic Acid [periplasm]

152. acetaldehyde diffusion extracellular to periplasm
   Acetaldehyde [extracellular space] <-> Acetaldehyde [periplasm]

153. Acetaldehyde Reversible Transport, periplasmatic
   Acetaldehyde [periplasm] <-> Acetaldehyde [cytosol]

154. N-acetyl-D-glucosamine diffusion extracellular to periplasm
   N-acetyl-D-glucosamine [extracellular space] <-> N-acetyl-D-glucosamine [periplasm]

155. N-Acetyl-D-glucosamine transport via PEP:Pyr PTS, periplasmatic
   N-acetyl-D-glucosamine [periplasm] + Phosphoenolpyruvate [cytosol] -> N-acetyl-D-glucosamine 6-phosphate(2-) [cytosol] + Pyruvate [cytosol]

156. N-Acetylisoniazid permease, periplasmatic
   N-Acetylisoniazid [cytosol] <-> N-Acetylisoniazid [periplasm]

157. N-Acetylisoniazid diffusion extracellular to periplasm
   N-Acetylisoniazid [extracellular space] <-> N-Acetylisoniazid [periplasm]

158. Acetaminophen glucuronide diffusion extracellular to periplasm
   Acetaminophen glucuronide [extracellular space] <-> Acetaminophen glucuronide [periplasm]

159. Glucuronate transport in via proton symport Acetaminophen glucuronide, periplasmatic
   Acetaminophen glucuronide [periplasm] + H+ [periplasm] -> Acetaminophen glucuronide [cytosol] + H+ [cytosol]

160. Acetaminophen Glucuronide diffusion extracellular to periplasm
   Acetaminophen Glucuronide [extracellular space] <-> Acetaminophen Glucuronide [periplasm]

161. Glucuronate transport in via proton symport Acetaminophen Glucuronide, periplasmatic
   Acetaminophen Glucuronide [periplasm] + H+ [periplasm] -> Acetaminophen Glucuronide [cytosol] + H+ [cytosol]

162. beta-glucuronidase reaction product export Acetaminophen, periplasmatic
   acetaminophen/ paracetamol [cytosol] -> acetaminophen/ paracetamol [periplasm]

163. acetaminophen/ paracetamol diffusion extracellular to periplasm
   acetaminophen/ paracetamol [extracellular space] <-> acetaminophen/ paracetamol [periplasm]

164. Acetyl 4-Aminobenzoylglycine Glucuronide diffusion extracellular to periplasm
   Acetyl 4-Aminobenzoylglycine Glucuronide [extracellular space] <-> Acetyl 4-Aminobenzoylglycine Glucuronide [periplasm]

165. Glucuronate transport in via proton symport Acetyl 4-Aminobenzoylglycine Glucuronide, periplasmatic
   Acetyl 4-Aminobenzoylglycine Glucuronide [periplasm] + H+ [periplasm] -> Acetyl 4-Aminobenzoylglycine Glucuronide [cytosol] + H+ [cytosol]

166. beta-glucuronidase reaction product export Acetyl 4-Aminobenzoylglycine, periplasmatic
   Acetyl 4-Aminobenzoylglycine [cytosol] -> Acetyl 4-Aminobenzoylglycine [periplasm]

167. Acetyl 4-Aminobenzoylglycine diffusion extracellular to periplasm
   Acetyl 4-Aminobenzoylglycine [extracellular space] <-> Acetyl 4-Aminobenzoylglycine [periplasm]

168. acetate diffusion extracellular to periplasm
   Acetate [extracellular space] <-> Acetate [periplasm]

169. acetate transporter, periplasmatic
   Acetate [periplasm] <-> Acetate [cytosol]

170. Adenosine diffusion extracellular to periplasm
   Adenosine [extracellular space] <-> Adenosine [periplasm]

171. Adenosine Transport Cnt3, periplasmatic
   Adenosine [periplasm] + H+ [periplasm] <-> Adenosine [cytosol] + H+ [cytosol]

172. Adenosylcobalamin diffusion extracellular to periplasm
   Adenosylcobalamin [extracellular space] <-> Adenosylcobalamin [periplasm]

173. Adenosylcobalamin transport via ABC system, periplasmatic
   Adenosylcobalamin [periplasm] + ATP [cytosol] + H2O [cytosol] -> Adenosylcobalamin [cytosol] + ADP [cytosol] + H+ [cytosol] + phosphate [cytosol]

174. Release of B12 by SIMPle Diffusion, periplasmatic
   Adenosylcobalamin [cytosol] -> Adenosylcobalamin [periplasm]

175. 2-Oxoglutarate diffusion extracellular to periplasm
   2-Oxoglutarate [extracellular space] <-> 2-Oxoglutarate [periplasm]

176. 2-oxoglutarate reversible transport via symport, periplasmatic
   2-Oxoglutarate [periplasm] + H+ [periplasm] <-> 2-Oxoglutarate [cytosol] + H+ [cytosol]

177. L-alanyl-L-aspartate diffusion extracellular to periplasm
   L-alanyl-L-aspartate [extracellular space] <-> L-alanyl-L-aspartate [periplasm]

178. L-alanyl-L-aspartate transport via ABC system, periplasmatic
   L-alanyl-L-aspartate [periplasm] + ATP [cytosol] + H2O [cytosol] -> ADP [cytosol] + L-alanyl-L-aspartate [cytosol] + H+ [cytosol] + phosphate [cytosol]

179. L-alanyl-L-glutamine diffusion extracellular to periplasm
   L-alanyl-L-glutamine [extracellular space] <-> L-alanyl-L-glutamine [periplasm]

180. L-alanyl-L-glutamine transport via ABC system, periplasmatic
   L-alanyl-L-glutamine [periplasm] + ATP [cytosol] + H2O [cytosol] -> ADP [cytosol] + L-alanyl-L-glutamine [cytosol] + H+ [cytosol] + phosphate [cytosol]

181. L-alanyl-L-glutamate diffusion extracellular to periplasm
   L-alanyl-L-glutamate [extracellular space] <-> L-alanyl-L-glutamate [periplasm]

182. L-alanyl-L-glutamate transport via ABC system, periplasmatic
   L-alanyl-L-glutamate [periplasm] + ATP [cytosol] + H2O [cytosol] -> ADP [cytosol] + L-alanyl-L-glutamate [cytosol] + H+ [cytosol] + phosphate [cytosol]

183. L-alanylglycine diffusion extracellular to periplasm
   L-alanylglycine [extracellular space] <-> L-alanylglycine [periplasm]

184. L-alanylglycine transport via ABC system, periplasmatic
   L-alanylglycine [periplasm] + ATP [cytosol] + H2O [cytosol] -> ADP [cytosol] + L-alanylglycine [cytosol] + H+ [cytosol] + phosphate [cytosol]

185. L-alanyl-L-histidine diffusion extracellular to periplasm
   L-alanyl-L-histidine [extracellular space] <-> L-alanyl-L-histidine [periplasm]

186. L-alanyl-L-histidine transport via ABC system, periplasmatic
   L-alanyl-L-histidine [periplasm] + ATP [cytosol] + H2O [cytosol] -> ADP [cytosol] + L-alanyl-L-histidine [cytosol] + H+ [cytosol] + phosphate [cytosol]

187. L-alanyl-L-leucine diffusion extracellular to periplasm
   L-alanyl-L-leucine [extracellular space] <-> L-alanyl-L-leucine [periplasm]

188. L-alanyl-L-leucine transport via ABC system, periplasmatic
   L-alanyl-L-leucine [periplasm] + ATP [cytosol] + H2O [cytosol] -> ADP [cytosol] + L-alanyl-L-leucine [cytosol] + H+ [cytosol] + phosphate [cytosol]

189. L-alanyl-L-threonine diffusion extracellular to periplasm
   L-alanyl-L-threonine [extracellular space] <-> L-alanyl-L-threonine [periplasm]

190. L-alanyl-L-threonine transport via ABC system, periplasmatic
   L-alanyl-L-threonine [periplasm] + ATP [cytosol] + H2O [cytosol] -> ADP [cytosol] + L-alanyl-L-threonine [cytosol] + H+ [cytosol] + phosphate [cytosol]

191. D-alanine diffusion extracellular to periplasm
   D-alanine [extracellular space] <-> D-alanine [periplasm]

192. D-Alanine Transport via Proton Symport, periplasmatic
   D-alanine [periplasm] + H+ [periplasm] <-> D-alanine [cytosol] + H+ [cytosol]

193. L-alanine diffusion extracellular to periplasm
   L-alanine [extracellular space] <-> L-alanine [periplasm]

194. Transport of Alanine via Pat4, periplasmatic
   L-alanine [periplasm] <-> L-alanine [cytosol]

195. L-alanine transport in via proton symport, periplasmatic
   L-alanine [periplasm] + H+ [periplasm] -> L-alanine [cytosol] + H+ [cytosol]

196. Allantoin diffusion extracellular to periplasm
   Allantoin [extracellular space] <-> Allantoin [periplasm]

197. Allatoin transport in via proton symport, periplasmatic
   Allantoin [periplasm] + H+ [periplasm] <-> Allantoin [cytosol] + H+ [cytosol]

198. 4-Hydroxyalprazolam Glucuronide diffusion extracellular to periplasm
   4-Hydroxyalprazolam Glucuronide [extracellular space] <-> 4-Hydroxyalprazolam Glucuronide [periplasm]

199. Glucuronate transport in via proton symport 4-Hydroxyalprazolam Glucuronide, periplasmatic
   4-Hydroxyalprazolam Glucuronide [periplasm] + H+ [periplasm] -> 4-Hydroxyalprazolam Glucuronide [cytosol] + H+ [cytosol]

200. beta-glucuronidase reaction product export 4-Hydroxyalprazolam, periplasmatic
   4-Hydroxyalprazolam [cytosol] -> 4-Hydroxyalprazolam [periplasm]

201. 4-Hydroxyalprazolam diffusion extracellular to periplasm
   4-Hydroxyalprazolam [extracellular space] <-> 4-Hydroxyalprazolam [periplasm]

202. Alpha-Hydroxyalprazolam Glucuronide diffusion extracellular to periplasm
   Alpha-Hydroxyalprazolam Glucuronide [extracellular space] <-> Alpha-Hydroxyalprazolam Glucuronide [periplasm]

203. Glucuronate transport in via proton symport Alpha-Hydroxyalprazolam Glucuronide, periplasmatic
   Alpha-Hydroxyalprazolam Glucuronide [periplasm] + H+ [periplasm] -> Alpha-Hydroxyalprazolam Glucuronide [cytosol] + H+ [cytosol]

204. beta-glucuronidase reaction product export Alpha-Hydroxyalprazolam, periplasmatic
   Alpha-Hydroxyalprazolam [cytosol] -> Alpha-Hydroxyalprazolam [periplasm]

205. Alpha-Hydroxyalprazolam diffusion extracellular to periplasm
   Alpha-Hydroxyalprazolam [extracellular space] <-> Alpha-Hydroxyalprazolam [periplasm]

206. Desmethylalfentanil Glucuronide (AM14 Glucuronide) diffusion extracellular to periplasm
   Desmethylalfentanil Glucuronide (AM14 Glucuronide) [extracellular space] <-> Desmethylalfentanil Glucuronide (AM14 Glucuronide) [periplasm]

207. Glucuronate transport in via proton symport Desmethylalfentanil Glucuronide (AM14 Glucuronide), periplasmatic
   Desmethylalfentanil Glucuronide (AM14 Glucuronide) [periplasm] + H+ [periplasm] -> Desmethylalfentanil Glucuronide (AM14 Glucuronide) [cytosol] + H+ [cytosol]

208. beta-glucuronidase reaction product export Desmethylalfentanil (AM14), periplasmatic
   Desmethylalfentanil (AM14) [cytosol] -> Desmethylalfentanil (AM14) [periplasm]

209. Desmethylalfentanil (AM14) diffusion extracellular to periplasm
   Desmethylalfentanil (AM14) [extracellular space] <-> Desmethylalfentanil (AM14) [periplasm]

210. beta-glucuronidase reaction product export AM1c (cyclosporine), periplasmatic
   AM1c (cyclosporine) [cytosol] -> AM1c (cyclosporine) [periplasm]

211. AM1c (cyclosporine) diffusion extracellular to periplasm
   AM1c (cyclosporine) [extracellular space] <-> AM1c (cyclosporine) [periplasm]

212. AM1c-glucuronide (cyclosporine) diffusion extracellular to periplasm
   AM1c-glucuronide (cyclosporine) [extracellular space] <-> AM1c-glucuronide (cyclosporine) [periplasm]